# Cardiolipin Biosynthesis CL(20:4(5Z,8Z,11Z,14Z)/18:0/22:5(4Z,7Z,10Z,13Z,16Z)/18:2(9Z,12Z)) (SMP0694883)

Organism: Rattus norvegicus
Category: Metabolite Pathway / Metabolic

## Summary
Cardiolipin (CL) is an important component of the inner mitochondrial membrane where it constitutes about 20% of the total lipid composition. It is essential for the optimal function of numerous enzymes that are involved in mitochondrial energy metabolism (Wikipedia). Cardiolipin biosynthesis occurs mainly in the mitochondria, but there also exists an alternative synthesis route for CDP-diacylglycerol that takes place in the endoplasmic reticulum. This second route may supplement this pathway. All membrane-localized enzymes are coloured dark green in the image. First, dihydroxyacetone phosphate (or glycerone phosphate) from glycolysis is used by the cytosolic enzyme glycerol-3-phosphate dehydrogenase [NAD(+)] to synthesize sn-glycerol 3-phosphate. Second, the mitochondrial outer membrane enzyme glycerol-3-phosphate acyltransferase esterifies an acyl-group to the sn-1 position of sn-glycerol 3-phosphate to form 1-acyl-sn-glycerol 3-phosphate (lysophosphatidic acid or LPA). Third, the enzyme 1-acyl-sn-glycerol-3-phosphate acyltransferase converts LPA into phosphatidic acid (PA or 1,2-diacyl-sn-glycerol 3-phosphate) by esterifying an acyl-group to the sn-2 position of the glycerol backbone. PA is then transferred to the inner mitochondrial membrane to continue cardiolipin synthesis. Fourth, magnesium-dependent phosphatidate cytidylyltransferase catalyzes the conversion of PA into CDP-diacylglycerol. Fifth, CDP-diacylglycerol--glycerol-3-phosphate 3-phosphatidyltransferase synthesizes phosphatidylglycerophosphate (PGP). Sixth, phosphatidylglycerophosphatase and protein-tyrosine phosphatase dephosphorylates PGP to form phosphatidylglycerol (PG). Last, cardiolipin synthase catalyzes the synthesis of cardiolipin by transferring a phosphatidyl group from a second CDP-diacylglycerol to PG. It requires a divalent metal cation cofactor.

## References
PMID 15057822, PMID 22673903, PMID 15489334, PMID 15632090